Drug metabolism - other enzymes in Capnocytophaga cynodegmi
Subsystem of 28189.7 (emmamglass/PATHGENN), a genome-scale metabolic model of Capnocytophaga cynodegmi. It holds 6 reactions and 7 genes.
The model file names no subsystems; reactions are grouped by the subsystem or pathway that their identifiers have in BiGG, VMH, KEGG or MetaCyc, so a group may be only a fragment of its pathway.
Identifiers like ccyn:CGC48_09245 are KEGG genes, often of other species, which seem to stand in for this genome's matching genes.

reaction | equation | compartment | EC | gene rule | PMID
6-thioinosine 5'-monophosphate:NAD+ oxidoreductase | 6-Thioinosine 5'-monophosphate + H2O + NAD <-> 6-Thioxanthine 5'-monophosphate + NADH + H+ | cytosol | 1.1.1.205 | ccyn:CGC48_09245 or csc:Csac_1713 | -
6-Thioxanthine 5'-Monophosphate:L-Glutamine Amido-Ligase (Amp-Forming) | H2O + ATP + L-Glutamine + 6-Thioxanthine 5'-monophosphate <-> 6-Thioguanosine monophosphate + PPi + AMP + L-Glutamate + 3 H+ | cytosol | 6.3.5.2 | ccyn:CGC48_09760 | -
ATP:5-fluorodeoxyuridine 5'-phosphotransferase | Floxuridine + ATP <-> 5-Fluorodeoxyuridine monophosphate + ADP + H+ | cytosol | 2.7.1.21 | ccyn:CGC48_06340 | -
5-fluorouridine:phosphate alpha-D-ribosyltransferase | Ribose 1-phosphate + 5-FU -> 5-Fluorouridine + Phosphate | cytosol | 2.4.2.3 | ccyn:CGC48_08190 | -
ATP:5-fluorouridine 5'-phosphotransferase | 5-Fluorouridine + ATP <-> 5-Fluorouridine monophosphate + ADP + H+ | cytosol | 2.7.1.48 | ccyn:CGC48_10585 | -
5'-deoxy-5-fluorocytidine aminohydrolase | 5'-Deoxy-5-fluorocytidine + H2O + H+ <-> Doxifluridine + NH3 | cytosol | 3.5.4.5 | ccyn:CGC48_02620 | -